C_acetobutylicum (DriesClose/Validation-PaRMMoSaHN): L-lysine degradation IV
Organism: an organism or community that the file does not name
3 reactions and 5 genes.

reaction | equation | compartment | EC | gene rule | PMID
succinyl-CoA:3-hydroxy-3-methylglutarate CoA-transferase | Succinyl-CoA + Meglutol ⇌ Succinate + HMG-CoA | cytosol | 2.8.3.13 | - | -
5-Aminopentanoate:2-oxoglutarate aminotransferase | 2-Oxoglutarate + 5-Aminopentanoate ⇌ L-Glutamate + 5-Oxopentanoate | cytosol | 2.6.1.48 | BCPNCO_02075 or BCPNCO_07120 or BCPNCO_07445 or BCPNCO_12225 | -
glutarate-semialdehyde:NAD+ oxidoreductase | H2O + NAD + 5-Oxopentanoate ⇌ 2 H+ + NADH + Glutarate | cytosol | 1.2.1.20 | BCPNCO_18690 | -